679190.3 (emmamglass/bacterialvaginosis_interactions): Nitrogen metabolism
Organism: Hoylesella buccalis ATCC 35310
4 reactions and 11 genes.
The model file names no subsystems; reactions are grouped by the subsystem or pathway that their identifiers have in BiGG, VMH, KEGG or MetaCyc, so a group may be only a fragment of its pathway.
Gene identifiers with a prefix, such as mew:MSWAN_2151, appear to be sequence matches in KEGG and can belong to other species.

reaction | equation | compartment | EC | gene rule | PMID
rxn27936_c: Hydroxylamine Reductase (Nadh) | NADH + Hydroxylamine + 2 H+ -> NAD + NH3 + H2O | cytosol | 1.7.1.10, 1.7.99.1 | mew:MSWAN_2151 | -
rxn01016_c: ATP:carbamate phosphotransferase | Carbamate + ATP <-> ADP + Carbamoylphosphate | cytosol | 2.7.2.2 | haxi:HAALTHF_04080n or pfus:ADJ77_02255 or pdn:HMPREF9137_1361 or pmz:HMPREF0659_A5893 | -
rxn03978_c: ammonia:ferricytochrome-c oxidoreductase | 6 Cytochrome c3+ + 2 H2O + NH3 <-> Nitrite + 6 Cytochrome c2+ + 7 H+ | cytosol | 1.7.2.2 | pfus:ADJ77_02685 or pit:PIN17_A1457 or pala:CO695_09645 or patr:EV46_09010 | -
rxn06874_c: reduced ferredoxin:dinitrogen oxidoreductase (ATP-hydrolysing) | N2 + 16 H2O + 16 ATP + 8 Reducedferredoxin <-> 16 ADP + 16 Phosphate + 2 NH3 + 6 H+ + 8 Oxidizedferredoxin + H2 | cytosol | 1.18.6.1 | mvn:Mevan_1152 or csq:CSCA_0915 | -